# Cardiolipin Biosynthesis CL(20:2(11Z,14Z)/16:0/18:2(9Z,12Z)/18:4(6Z,9Z,12Z,15Z)) (SMP0661219)

Organism: Rattus norvegicus
Category: Metabolite Pathway / Metabolic
Propagated by homology from SMP0220686

## Summary
Cardiolipin (CL) is an important component of the inner mitochondrial membrane where it constitutes about 20% of the total lipid composition. It is essential for the optimal function of numerous enzymes that are involved in mitochondrial energy metabolism (Wikipedia). Cardiolipin biosynthesis occurs mainly in the mitochondria, but there also exists an alternative synthesis route for CDP-diacylglycerol that takes place in the endoplasmic reticulum. This second route may supplement this pathway. All membrane-localized enzymes are coloured dark green in the image. First, dihydroxyacetone phosphate (or glycerone phosphate) from glycolysis is used by the cytosolic enzyme glycerol-3-phosphate dehydrogenase [NAD(+)] to synthesize sn-glycerol 3-phosphate. Second, the mitochondrial outer membrane enzyme glycerol-3-phosphate acyltransferase esterifies an acyl-group to the sn-1 position of sn-glycerol 3-phosphate to form 1-acyl-sn-glycerol 3-phosphate (lysophosphatidic acid or LPA). Third, the enzyme 1-acyl-sn-glycerol-3-phosphate acyltransferase converts LPA into phosphatidic acid (PA or 1,2-diacyl-sn-glycerol 3-phosphate) by esterifying an acyl-group to the sn-2 position of the glycerol backbone. PA is then transferred to the inner mitochondrial membrane to continue cardiolipin synthesis. Fourth, magnesium-dependent phosphatidate cytidylyltransferase catalyzes the conversion of PA into CDP-diacylglycerol. Fifth, CDP-diacylglycerol--glycerol-3-phosphate 3-phosphatidyltransferase synthesizes phosphatidylglycerophosphate (PGP). Sixth, phosphatidylglycerophosphatase and protein-tyrosine phosphatase dephosphorylates PGP to form phosphatidylglycerol (PG). Last, cardiolipin synthase catalyzes the synthesis of cardiolipin by transferring a phosphatidyl group from a second CDP-diacylglycerol to PG. It requires a divalent metal cation cofactor.

## References
PMID 15057822, PMID 22673903, PMID 15489334, PMID 15632090